Cardiolipin Biosynthesis CL(22:5(7Z,10Z,13Z,16Z,19Z)/16:0/22:5(4Z,7Z,10Z,13Z,16Z)/22:5(4Z,7Z,10Z,13Z,16Z)) (SMP0313764)

Organism: Mus musculus
Category: Metabolite Pathway / Metabolic

Summary:
Cardiolipin (CL) is an important component of the inner mitochondrial membrane where it constitutes about 20% of the total lipid composition. It is essential for the optimal function of numerous enzymes that are involved in mitochondrial energy metabolism (Wikipedia). Cardiolipin biosynthesis occurs mainly in the mitochondria, but there also exists an alternative synthesis route for CDP-diacylglycerol that takes place in the endoplasmic reticulum. This second route may supplement this pathway. All membrane-localized enzymes are coloured dark green in the image. First, dihydroxyacetone phosphate (or glycerone phosphate) from glycolysis is used by the cytosolic enzyme glycerol-3-phosphate dehydrogenase [NAD(+)] to synthesize sn-glycerol 3-phosphate. Second, the mitochondrial outer membrane enzyme glycerol-3-phosphate acyltransferase esterifies an acyl-group to the sn-1 position of sn-glycerol 3-phosphate to form 1-acyl-sn-glycerol 3-phosphate (lysophosphatidic acid or LPA). Third, the enzyme 1-acyl-sn-glycerol-3-phosphate acyltransferase converts LPA into phosphatidic acid (PA or 1,2-diacyl-sn-glycerol 3-phosphate) by esterifying an acyl-group to the sn-2 position of the glycerol backbone. PA is then transferred to the inner mitochondrial membrane to continue cardiolipin synthesis. Fourth, magnesium-dependent phosphatidate cytidylyltransferase catalyzes the conversion of PA into CDP-diacylglycerol. Fifth, CDP-diacylglycerol--glycerol-3-phosphate 3-phosphatidyltransferase synthesizes phosphatidylglycerophosphate (PGP). Sixth, phosphatidylglycerophosphatase and protein-tyrosine phosphatase dephosphorylates PGP to form phosphatidylglycerol (PG). Last, cardiolipin synthase catalyzes the synthesis of cardiolipin by transferring a phosphatidyl group from a second CDP-diacylglycerol to PG. It requires a divalent metal cation cofactor.

References:
PMID 3027100, PMID 3755721, PMID 3015943, PMID 1721057, PMID 16682971, PMID 16141072